Organism: Bos taurus
Category: Metabolic

Steps
1. NADH + Dihydroxyacetone phosphate + Hydrogen Ion => NAD + Glycerol 3-phosphate; catalysed by Glycerol-3-phosphate dehydrogenase [NAD(+)], cytoplasmic (GPD1)
2. Anteisoheneicosanoyl-CoA + Glycerol 3-phosphate => Coenzyme A + LPA(a-21:0/0:0); catalysed by Dihydroxyacetone phosphate acyltransferase (GNPAT)
3. Transport: LPA(a-21:0/0:0) [Mitochondrial Outer Membrane] => LPA(a-21:0/0:0) [Endoplasmic Reticulum Membrane]
4. LPA(a-21:0/0:0) + Tetradecanoyl-CoA => Coenzyme A + PA(a-21:0/14:0); catalysed by 1-acyl-sn-glycerol-3-phosphate acyltransferase alpha (AGPAT1)
5. Water + PA(a-21:0/14:0) => DG(a-21:0/14:0/0:0) + Phosphate; catalysed by Lipin 1 (LPIN1)
6. DG(a-21:0/14:0/0:0) + Anteisopentadecanoyl-CoA => Coenzyme A + TG(a-21:0/14:0/a-15:0); catalysed by Diacylglycerol O-acyltransferase 1 (DGAT1)

Linked pathways
Glycolysis via Dihydroxyacetone phosphate

Proteins
Glycerol-3-phosphate dehydrogenase [NAD(+)], cytoplasmic (GPD1, Q5EA88); Dihydroxyacetone phosphate acyltransferase (GNPAT, A4IF87); Lipin 1 (LPIN1, E1BPE8); Diacylglycerol O-acyltransferase 1 (DGAT1, Q8MK44); 1-acyl-sn-glycerol-3-phosphate acyltransferase alpha (AGPAT1, Q95JH2)

Metabolites
Anteisoheneicosanoyl-CoA; Anteisopentadecanoyl-CoA; Coenzyme A; DG(a-21:0/14:0/0:0); Dihydroxyacetone phosphate; Glycerol 3-phosphate; Hydrogen Ion; LPA(a-21:0/0:0); NAD; NADH; PA(a-21:0/14:0); Phosphate; TG(a-21:0/14:0/a-15:0); Tetradecanoyl-CoA; Water

Description
A triglyceride (TG, triacylglycerol, TAG, or triacylglyceride) is an ester derived from glycerol and three fatty acids. Triglycerides are the main constituents of body fat in humans and other animals, as well as vegetable fat. They are also present in the blood to enable the bidirectional transference of adipose fat and blood glucose from the liver, and are a major component of human skin oils (Wikipedia). De novo biosynthesis of triglycerides is also known as the phosphatidic acid pathway, and it is mainly associated with the liver and adipose tissue. All membrane-localized enzymes are coloured dark green in the image. First, dihydroxyacetone phosphate (or glycerone phosphate) from glycolysis is used by the cytosolic enzyme glycerol-3-phosphate dehydrogenase [NAD(+)] to synthesize sn-glycerol 3-phosphate. Second, the mitochondrial outer membrane enzyme glycerol-3-phosphate acyltransferase esterifies an acyl-group to the sn-1 position of sn-glycerol 3-phosphate to form 1-acyl-sn-glycerol 3-phosphate (lysophosphatidic acid or LPA). The next three steps are localized to the endoplasmic reticulum membrane. The enzyme 1-acyl-sn-glycerol-3-phosphate acyltransferase converts LPA into phosphatidic acid (1,2-diacyl-sn-glycerol 3-phosphate) by esterifying an acyl-group to the sn-2 position of the glycerol backbone. Next, magnesium-dependent phosphatidate phosphatase catalyzes the conversion of phosphatidic acid into diacylglycerol. Last, the enzyme diacylglycerol O-acyltransferase synthesizes triacylglycerol from diacylglycerol and a fatty acyl-CoA.

Pathway: De Novo Triacylglycerol Biosynthesis TG(a-21:0/14:0/a-15:0) (SMP0110418, PW111461)